Pentose phosphate pathway in Mycoplasmopsis agalactiae PG2
Subsystem of KBase model GCF_000063605.1, a genome-scale metabolic model of Mycoplasmopsis agalactiae PG2. It holds 10 reactions and 7 genes.
The model file names no subsystems; reactions are grouped by the subsystem or pathway that their identifiers have in BiGG, VMH, KEGG or MetaCyc, so a group may be only a fragment of its pathway.

1. 2-Deoxy-D-ribose 1-phosphate 1,5-phosphomutase, EC 5.4.2.7
   deoxyribose-1-phosphate <=> deoxyribose-5-phosphate  (cytosol)
   Genes: MAG_RS01465

2. 2-deoxy-D-ribose-5-phosphate acetaldehyde-lyase (D-glyceraldehyde-3-phosphate-forming), EC 4.1.2.4
   deoxyribose-5-phosphate <=> Acetaldehyde + Glyceraldehyde3-phosphate  (cytosol)
   Genes: deoC [MAG_RS02605]

3. Sedoheptulose-7-phosphate:D-glyceraldehyde-3-phosphate glycolaldehyde transferase, EC 2.2.1.1
   Glyceraldehyde3-phosphate + Sedoheptulose7-phosphate <=> ribose-5-phosphate + D-Xylulose5-phosphate  (cytosol)
   Genes: MAG_RS00970

4. D-ribose-5-phosphate aldose-ketose-isomerase, EC 5.3.1.6
   ribose-5-phosphate <=> D-Ribulose5-phosphate  (cytosol)
   Genes: MAG_RS00580

5. D-Ribulose-5-phosphate 3-epimerase, EC 5.1.3.1
   D-Ribulose5-phosphate <=> D-Xylulose5-phosphate  (cytosol)
   Genes: MAG_RS01075

6. D-Xylulose 5-phosphate D-glyceraldehyde-3-phosphate-lyase (adding phosphate; acetyl-phosphate-forming), EC 4.1.2.22, 4.1.2.9
   Phosphate + D-Xylulose5-phosphate => H2O + Glyceraldehyde3-phosphate + Acetylphosphate  (cytosol)
   Genes: MAG_RS00635

7. ATP:D-ribose-5-phosphate diphosphotransferase, EC 2.7.6.1
   ATP + ribose-5-phosphate <=> AMP + H+ + PRPP  (cytosol)
   Genes: MAG_RS00940

8. D-Ribose 1,5-phosphomutase, EC 5.4.2.2, 5.4.2.7
   Ribose 1-phosphate <=> ribose-5-phosphate  (cytosol)
   Genes: MAG_RS01465

9. sedoheptulose-7-phosphate:D-glyceraldehyde-3-phosphate glyceronetransferase, EC 2.2.1.2
   D-fructose-6-phosphate + D-Erythrose4-phosphate => Glyceraldehyde3-phosphate + Sedoheptulose7-phosphate  (cytosol)

10. D-arabino-hex-3-ulose-6-phosphate formaldehyde-lyase (D-ribulose-5-phosphate-forming), EC 4.1.2.43
   D-arabino-6-Phospho-hex-3-ulose => Formaldehyde + D-Ribulose5-phosphate  (cytosol)

Genes: MAG_RS00580, MAG_RS01075, MAG_RS01465, deoC, MAG_RS00940, MAG_RS00635, MAG_RS00970